Skeletal Muscle ['T3(81427)'] (ACabbia/tissueModels-distance): Methionine and cysteine metabolism
Organism: an organism or community that the file does not name
7 reactions and 13 genes.
The model file names no subsystems; reactions are grouped by the subsystem or pathway that their identifiers have in BiGG, VMH, KEGG or MetaCyc, so a group may be only a fragment of its pathway.

1. adenosylhomocysteinase (AHC)
   S-adenosyl-L-homocysteine + H2O <-> adenosine + L-homocysteine  (cytoplasm)
   Genes: HGNC:343 or HGNC:344

2. 3-Mercaptolactate:NAD+ oxidoreductase (MCLOR)
   3-mercaptolactic acid + NAD(1-) <-> H+ + 3-mercaptopyruvate + NADH(2-)  (cytoplasm)
   Genes: HGNC:21481 or HGNC:28335 or HGNC:30866 or (HGNC:6535 and HGNC:6541) or HGNC:6535 or HGNC:6541 or HGNC:6544

3. Sulfite:oxygen oxidoreductase Sulfur metabolism EC:1.8.3.1 (r0142)
   H2O + dioxygen + hydrogensulfite -> hydrogen peroxide + sulfate  (mitochondrion)
   Genes: HGNC:11460

4. L-Serine hydro-lyase (adding homocysteine) Glycine, serine and threonine metabolism EC:4.2.1.22 (r0210)
   hydrosulfide + H+ + L-serine -> L-cysteine + H2O  (cytoplasm)
   Genes: HGNC:1550

5. NADPH:CoA-glutathione oxidoreductase EC:1.8.1.9 (r0027), EC 1.8.1.10
   2 L-cysteine + NADP(3-) <-> L-cystine + H+ + NADPH(4-)  (cytoplasm)
   Genes: HGNC:12437 or HGNC:18155

6. Formation of sulfocysteine (SFCYSc)
   L-cysteine + 3 H+ + sulfate <-> H2O + S-sulfo-L-cysteine  (cytoplasm)

7. RE3009 (RE3009C)
   3'-phosphonato-5'-adenylyl sulfate(4-) + thioredoxin -> 2 H+ + adenosine 3',5'-bismonophosphate(4-) + hydrogensulfite + thioredoxin disulfide  (cytoplasm)
   Genes: HGNC:11455